A KEGG organism pathway
Organism: Streptococcus suis D9 (serotype 7) (Prokaryotes > Bacteria > Bacilli > Streptococcus)
Genes are placed on KEGG's reference pathway by orthology. The organism may not use every step.

[Reactions]
  L-Aspartate => L-Asparagine. ATP + L-Aspartate + Ammonia <=> AMP + Diphosphate + L-Asparagine (R00483, EC 6.3.1.1). Catalysed by aspartate--ammonia ligase: SSUD9_0485.
  L-Asparagine => L-Aspartate. L-Asparagine + H2O <=> L-Aspartate + Ammonia (R00485, EC 3.5.1.1). Catalysed by L-asparaginase: asnB (SSUD9_0372).
  Glycine <=> L-Serine. 5,10-Methylenetetrahydrofolate + Glycine + H2O <=> Tetrahydrofolate + L-Serine (R00945, EC 2.1.2.1). Catalysed by glycine hydroxymethyltransferase: SSUD9_0763, glyA (SSUD9_0998).

The pathway described above: Cyanoamino acid metabolism - Streptococcus suis D9 (serotype 7)
KEGG pathway ssq00460
Class: Metabolism > Metabolism of other amino acids
